Pentose phosphate pathway in Thermotoga naphthophila (strain ATCC BAA-489 / DSM 13996 / JCM 10882 / RKU-10)
Subsystem of Path2Models BMID000000140794, a genome-scale metabolic model of Thermotoga naphthophila (strain ATCC BAA-489 / DSM 13996 / JCM 10882 / RKU-10). It holds 25 reactions and 37 genes.
The model assigns no subsystems; reactions are grouped by the KEGG pathway of their KEGG reaction, so a group may be only a fragment of its pathway. Arrows are two-way because the pipeline did not curate directions.

1. D-fructose-1,6-bisphosphate D-glyceraldehyde-3-phosphate-lyase (glycerone-phosphate-forming), EC 4.1.2.13
   D-fructofuranose 1,6-bisphosphate(4-) <=> D-glyceraldehyde 3-phosphate + glycerone phosphate  (intracellular)
   Genes: Tnap_0903 or Tnap_0944 or MetaCyc_GC5O_933_MONOMER or MetaCyc_GC5O_974_MONOMER
   KEGG R01068, R01070

2. 2-dehydro-3-deoxy-D-gluconate-6-phosphate D-glyceraldehyde-3-phosphate-lyase, EC 4.1.2.-, 4.1.2.14
   pyruvate + D-glyceraldehyde 3-phosphate <=> 2-dehydro-3-deoxy-6-phosphonato-D-gluconate(3-)  (intracellular)
   Genes: Tnap_0696 or MetaCyc_GC5O_712_MONOMER
   KEGG R05605

3. ATP:2-dehydro-3-deoxy-D-gluconate 6-phosphotransferase, EC 2.7.1.45
   H(+) + 2-dehydro-3-deoxy-6-phosphonato-D-gluconate(3-) + ADP <=> ATP + 2-dehydro-3-deoxy-D-gluconate  (intracellular)
   Genes: Tnap_0697 or MetaCyc_GC5O_964_MONOMER
   KEGG R01541

4. 6-Phospho-D-gluconate hydro-lyase(2-dehydro-3-deoxy-6-phospho-D-gluconate-forming), EC 4.2.1.12
   H2O + 2-dehydro-3-deoxy-6-phosphonato-D-gluconate(3-) <=> 6-phosphonatooxy-D-gluconate  (intracellular)
   Genes: MetaCyc_GC5O_344_MONOMER
   KEGG R02036

5. 6-phospho-D-gluconate:NADP+ 2-oxidoreductase (decarboxylating), EC 1.1.1.-, 1.1.1.44
   CO(2) + D-ribulose 5-phosphate(2-) + NADPH <=> 6-phosphonatooxy-D-gluconate + NADP(+)  (intracellular)
   Genes: Tnap_0220 or MetaCyc_GC5O_223_MONOMER
   KEGG R01528

6. 6-Phospho-D-glucono-1,5-lactone lactonohydrolase, EC 3.1.1.31
   H2O + 6-O-phosphono-D-glucono-1,5-lactone <=> H(+) + 6-phosphonatooxy-D-gluconate  (intracellular)
   Genes: Tnap_1616 or MetaCyc_GC5O_1666_MONOMER
   KEGG R02035

7. ATP:D-Gluconate 6-phosphotransferase, EC 2.7.1.12
   H(+) + 6-phosphonatooxy-D-gluconate + ADP <=> ATP + D-gluconate  (intracellular)
   Genes: Tnap_0225
   KEGG R01737

8. D-glucose-6-phosphate:NADP+ 1-oxidoreductase, EC 1.1.1.49
   H(+) + 6-O-phosphono-D-glucono-1,5-lactone + NADPH <=> NADP(+) + beta-D-glucose 6-phosphate(2-)  (intracellular)
   Genes: Tnap_1615 or MetaCyc_GC5O_1665_MONOMER
   KEGG R00835, R02736

9. alpha-D-Glucose 6-phosphate ketol-isomerase, EC 5.1.3.15, 5.3.1.9
   alpha-D-glucose 6-phosphate(2-) <=> beta-D-glucose 6-phosphate(2-)  (intracellular)
   Genes: Tnap_1418
   KEGG R02739

10. 2-deoxy-D-ribose-5-phosphate acetaldehyde-lyase (D-glyceraldehyde-3-phosphate-forming), EC 4.1.2.4
   D-glyceraldehyde 3-phosphate + acetaldehyde <=> 2-deoxy-D-ribofuranose 5-phosphate(2-)  (intracellular)
   Genes: Tnap_1249 or MetaCyc_GC5O_1290_MONOMER
   KEGG R01066

11. R02750, EC 2.7.1.15
   H(+) + 2-deoxy-D-ribofuranose 5-phosphate(2-) + ADP <=> ATP + Deoxyribose  (intracellular)
   Genes: Tnap_1790
   KEGG R02750

12. 2-deoxy-D-ribose 1-phosphate 1,5-phosphomutase, EC 5.4.2.7
   2-deoxy-alpha-D-ribose 1-phosphate(2-) <=> 2-deoxy-D-ribofuranose 5-phosphate(2-)  (intracellular)
   Genes: Tnap_0797 or MetaCyc_GC5O_814_MONOMER
   KEGG R02749

13. Sedoheptulose-7-phosphate:D-glyceraldehyde-3-phosphate glycolaldehyde transferase, EC 2.2.1.1
   sedoheptulose 7-phosphate(2-) + D-glyceraldehyde 3-phosphate <=> D-xylulose 5-phosphate(2-) + D-ribose 5-phosphate  (intracellular)
   Genes: Tnap_1052 or MetaCyc_GC5O_1085_MONOMER
   KEGG R01641

14. ATP:D-ribose-5-phosphate diphosphotransferase, EC 2.7.6.1
   H(+) + AMP + 5-phosphoribosyl diphosphate <=> ATP + D-ribose 5-phosphate  (intracellular)
   Genes: Tnap_1178 or MetaCyc_GC5O_1214_MONOMER
   KEGG R01049

15. D-Ribose 1,5-phosphomutase, EC 5.4.2.2, 5.4.2.7
   alpha-D-ribose 1-phosphate(2-) <=> D-ribose 5-phosphate  (intracellular)
   Genes: Tnap_0797 or MetaCyc_GC5O_814_MONOMER
   KEGG R01057

16. ATP:D-ribose 5-phosphotransferase, EC 2.7.1.15
   H(+) + ADP + D-ribose 5-phosphate <=> ATP + beta-D-ribose  (intracellular)
   Genes: Tnap_1790
   KEGG R01051

17. D-ribose-5-phosphate aldose-ketose-isomerase, EC 5.3.1.20, 5.3.1.6
   D-ribulose 5-phosphate(2-) <=> D-ribose 5-phosphate  (intracellular)
   Genes: Tnap_1687 or MetaCyc_GC5O_1738_MONOMER
   KEGG R01056

18. D-Ribulose-5-phosphate 3-epimerase, EC 5.1.3.1
   D-xylulose 5-phosphate(2-) <=> D-ribulose 5-phosphate(2-)  (intracellular)
   Genes: Tnap_1088 or MetaCyc_GC5O_1122_MONOMER
   KEGG R01529

19. D-Fructose 6-phosphate:D-glyceraldehyde-3-phosphate glycolaldehyde transferase, EC 2.2.1.1
   D-xylulose 5-phosphate(2-) + D-erythrose 4-phosphate(2-) <=> D-glyceraldehyde 3-phosphate + beta-D-fructofuranose 6-phosphate(2-)  (intracellular)
   Genes: Tnap_1052 or MetaCyc_GC5O_1085_MONOMER
   KEGG R01067, R01830

20. sedoheptulose-7-phosphate:D-glyceraldehyde-3-phosphate glyceronetransferase, EC 2.2.1.2
   D-erythrose 4-phosphate(2-) + beta-D-fructofuranose 6-phosphate(2-) <=> sedoheptulose 7-phosphate(2-) + D-glyceraldehyde 3-phosphate  (intracellular)
   Genes: Tnap_0933 or MetaCyc_GC5O_963_MONOMER
   KEGG R01827, R08575

21. ATP:D-fructose-6-phosphate 1-phosphotransferase, EC 2.7.1.11
   H(+) + D-fructofuranose 1,6-bisphosphate(4-) + ADP <=> ATP + beta-D-fructofuranose 6-phosphate(2-)  (intracellular)
   Genes: Tnap_0839 or Tnap_0921 or MetaCyc_GC5O_869_MONOMER or MetaCyc_GC5O_951_MONOMER
   KEGG R00756, R04779

22. alpha-D-Glucose 6-phosphate ketol-isomerase, EC 5.3.1.9
   beta-D-fructofuranose 6-phosphate(2-) <=> alpha-D-glucose 6-phosphate(2-)  (intracellular)
   Genes: Tnap_1418
   KEGG R02740

23. D-Fructose-1,6-bisphosphate 1-phosphohydrolase, EC 3.1.3.11
   H2O + D-fructofuranose 1,6-bisphosphate(4-) <=> beta-D-fructofuranose 6-phosphate(2-) + phosphate  (intracellular)
   Genes: Tnap_0839 or Tnap_0921
   KEGG R00762, R04780

24. ADP:D-fructose-6-phosphate 1-phosphotransferase, EC 2.7.1.146
   H(+) + AMP + D-fructofuranose 1,6-bisphosphate(4-) <=> ADP + beta-D-fructofuranose 6-phosphate(2-)  (intracellular)
   Genes: Tnap_0839 or Tnap_0921
   KEGG R05805, R09084

25. ATP:(R)-glycerate 2-phosphotransferase, EC 2.7.1.165, 2.7.1.31
   H(+) + 2-phospho-D-glycerate + ADP <=> D-glycerate + ATP  (intracellular)
   Genes: MetaCyc_GC5O_1264_MONOMER
   KEGG R08572

Genes: Tnap_0903, Tnap_0944, MetaCyc_GC5O_933_MONOMER, MetaCyc_GC5O_974_MONOMER, Tnap_0839, Tnap_0921, MetaCyc_GC5O_869_MONOMER, MetaCyc_GC5O_951_MONOMER, Tnap_1418, Tnap_0696, MetaCyc_GC5O_712_MONOMER, Tnap_1790, Tnap_0797, MetaCyc_GC5O_814_MONOMER, Tnap_1249, MetaCyc_GC5O_1290_MONOMER, Tnap_1178, MetaCyc_GC5O_1214_MONOMER, Tnap_1052, MetaCyc_GC5O_1085_MONOMER, Tnap_1687, MetaCyc_GC5O_1738_MONOMER, Tnap_1088, MetaCyc_GC5O_1122_MONOMER, Tnap_0220, MetaCyc_GC5O_223_MONOMER, Tnap_1616, MetaCyc_GC5O_1666_MONOMER, Tnap_1615, MetaCyc_GC5O_1665_MONOMER, Tnap_0697, MetaCyc_GC5O_964_MONOMER, Tnap_0225, Tnap_0933, MetaCyc_GC5O_963_MONOMER, MetaCyc_GC5O_344_MONOMER, MetaCyc_GC5O_1264_MONOMER